One subsystem of 1867846.3 (emmamglass/ProbioticsAndWomensHealth), a genome-scale metabolic model of Legionella clemsonensis: 4 reactions and 6 genes.
The model file names no subsystems; reactions are grouped by the subsystem or pathway that their identifiers have in BiGG, VMH, KEGG or MetaCyc, so a group may be only a fragment of its pathway.
Identifiers like lcd:clem_04485 are KEGG genes, often of other species, which seem to stand in for this genome's matching genes.

1. GALU, EC 2.7.7.9
   UTP + Glucose-1-phosphate <=> UDP-glucose + PPi  (cytosol)
   Genes: lcd:clem_04485 or lcd:clem_00975

2. 2-Dehydro-3-deoxy-D-gluconate:NAD+ 5-oxidoreductase, EC 1.1.1.125, 1.1.1.127
   2-keto-3-deoxygluconate + NAD <=> 2,5-Diketo-3-deoxy-D-gluconate + NADH + H+  (cytosol)
   Genes: hmu:Hmuk_1466

3. 2,5-dioxopentanoate:NADP+ 5-oxidoreductase, EC 1.2.1.26, 1.2.1.3
   2,5-Dioxopentanoate + H2O + NADP <=> NADPH + 2-Oxoglutarate + 2 H+  (cytosol)
   Genes: lcd:clem_06080 or bxe:Bxe_A0172

4. 2,3-cis-polyol(DPN) dehydrogenase (C3-5), EC 1.1.1.9
   Xylitol + NAD <=> D-Lyxulose + NADH + H+  (cytosol)
   Genes: ppsc:EHS13_10115

Subsystem: Pentose and glucuronate interconversions